Cardiolipin Biosynthesis CL(18:1(9Z)/18:2(9Z,12Z)/16:1(9Z)/16:1(9Z)) (SMP0214797)

Organism: Homo sapiens
Category: Metabolite Pathway / Metabolic

Summary:
Cardiolipin (CL) is an important component of the inner mitochondrial membrane where it constitutes about 20% of the total lipid composition. It is essential for the optimal function of numerous enzymes that are involved in mitochondrial energy metabolism (Wikipedia). Cardiolipin biosynthesis occurs mainly in the mitochondria, but there also exists an alternative synthesis route for CDP-diacylglycerol that takes place in the endoplasmic reticulum. This second route may supplement this pathway. All membrane-localized enzymes are coloured dark green in the image. First, dihydroxyacetone phosphate (or glycerone phosphate) from glycolysis is used by the cytosolic enzyme glycerol-3-phosphate dehydrogenase [NAD(+)] to synthesize sn-glycerol 3-phosphate. Second, the mitochondrial outer membrane enzyme glycerol-3-phosphate acyltransferase esterifies an acyl-group to the sn-1 position of sn-glycerol 3-phosphate to form 1-acyl-sn-glycerol 3-phosphate (lysophosphatidic acid or LPA). Third, the enzyme 1-acyl-sn-glycerol-3-phosphate acyltransferase converts LPA into phosphatidic acid (PA or 1,2-diacyl-sn-glycerol 3-phosphate) by esterifying an acyl-group to the sn-2 position of the glycerol backbone. PA is then transferred to the inner mitochondrial membrane to continue cardiolipin synthesis. Fourth, magnesium-dependent phosphatidate cytidylyltransferase catalyzes the conversion of PA into CDP-diacylglycerol. Fifth, CDP-diacylglycerol--glycerol-3-phosphate 3-phosphatidyltransferase synthesizes phosphatidylglycerophosphate (PGP). Sixth, phosphatidylglycerophosphatase and protein-tyrosine phosphatase dephosphorylates PGP to form phosphatidylglycerol (PG). Last, cardiolipin synthase catalyzes the synthesis of cardiolipin by transferring a phosphatidyl group from a second CDP-diacylglycerol to PG. It requires a divalent metal cation cofactor.

Proteins:
Glycerol-3-phosphate dehydrogenase [NAD(+)], cytoplasmic (GPD1, P21695); 1-Acyl-sn-glycerol-3-phosphate acyltransferase epsilon (AGPAT5, Q9NUQ2); Phosphatidate cytidylyltransferase 2 (CDS2, O95674); CDP-diacylglycerol--glycerol-3-phosphate 3-phosphatidyltransferase, mitochondrial (PGS1, Q32NB8); Phosphatidylglycerophosphatase and protein-tyrosine phosphatase 1 (PTPMT1, Q8WUK0); Cardiolipin synthase (CRLS1, Q9UJA2); Glycerol-3-phosphate acyltransferase

Genes in the diagram:
GPAM

Metabolites:
CDP-DG(16:1(9Z)/16:1(9Z)); CDP-DG(18:1(9Z)/18:2(9Z,12Z)); Coenzyme A; Cytidine monophosphate; Cytidine triphosphate; Dihydroxyacetone phosphate; Glycerol 3-phosphate; Hydrogen Ion; Linoleoyl-CoA; LysoPA(18:1(9Z)/0:0); NAD; NADH; Oleoyl-CoA; PA(18:1(9Z)/18:2(9Z,12Z)); PG(16:0/16:0); PGP(18:1(9Z)/18:2(9Z,12Z)); Phosphate; Pyrophosphate; Water

Reactions among these elements:
1. Dihydroxyacetone phosphate + NADH => Glycerol 3-phosphate + NAD; catalyst: Glycerol-3-phosphate dehydrogenase [NAD(+)], cytoplasmic (GPD1)
2. Oleoyl-CoA + Glycerol 3-phosphate => Coenzyme A + LysoPA(18:1(9Z)/0:0); catalyst: Glycerol-3-phosphate acyltransferase (GPAM), glycerol-3-phosphate acyltransferase
3. LysoPA(18:1(9Z)/0:0) + Linoleoyl-CoA => PA(18:1(9Z)/18:2(9Z,12Z)) + Coenzyme A; catalyst: 1-Acyl-sn-glycerol-3-phosphate acyltransferase epsilon (AGPAT5)
4. Cytidine triphosphate + PA(18:1(9Z)/18:2(9Z,12Z)) => Pyrophosphate + CDP-DG(18:1(9Z)/18:2(9Z,12Z)); catalyst: Phosphatidate cytidylyltransferase 2 (CDS2)
5. CDP-DG(18:1(9Z)/18:2(9Z,12Z)) + Glycerol 3-phosphate => PGP(18:1(9Z)/18:2(9Z,12Z)) + Cytidine monophosphate; catalyst: CDP-diacylglycerol--glycerol-3-phosphate 3-phosphatidyltransferase, mitochondrial (PGS1)

References:
PMID 16678169, PMID 21173190, PMID 22409430, PMID 16460752, PMID 24549054, PMID 7772607, PMID 14702039, PMID 17974005